1118062.3 (emmamglass/ProbioticsAndWomensHealth): Cyanoamino acid metabolism
Organism: Peptoniphilus obesi ph1
4 reactions and 2 genes.
The model file names no subsystems; reactions are grouped by the subsystem or pathway that their identifiers have in BiGG, VMH, KEGG or MetaCyc, so a group may be only a fragment of its pathway.
The model names genes by KEGG entries, such as noa:BKM31_32915. These are probably homologs, not this organism's own genes.

1. (R)-Prunasin beta-D-glucohydrolase, EC 3.2.1.118
   H2O + (R)-Prunasin <-> Mandelonitrile + ALPHA-D-GLUCOSE  (cytosol)
   Genes: noa:BKM31_32915

2. amygdalin beta-glucosidase, EC 3.2.1.117
   (R)-Prunasin + ALPHA-D-GLUCOSE <-> (R)-Amygdalin + H2O  (cytosol)
   Genes: noa:BKM31_32915

3. rxn40387_c
   UDP-glucose + (R)-Prunasin <-> UDP + (R)-Amygdalin  (cytosol)

4. (5-Glutamyl)-peptide:amino-acid 5-glutamyltransferase, EC 2.3.2.2
   L-3-Cyanoalanine + L-Glutamate <-> gamma-Glutamyl-beta-cyanoalanine + H2O  (cytosol)
   Genes: ped:ING2D1G_0067